Brevibacillus_laterosporus_GI-9_SEED_model (opencobra/COBRA.papers): One carbon pool by folate
Organism: Brevibacillus laterosporus
8 reactions and 6 genes.
The model file names no subsystems; reactions are grouped by the subsystem or pathway that their identifiers have in BiGG, VMH, KEGG or MetaCyc, so a group may be only a fragment of its pathway.

reaction | equation | compartment | EC | gene rule | PMID
5-methyltetrahydrofolate:NADP+ oxidoreductase | NADP + 5-Methyltetrahydrofolate ⇌ NADPH + H+ + 5-10-Methylenetetrahydrofolate | cytosol_0 | 1.5.1.20 | BLGI_RS15735 | -
5,10-methylenetetrahydrofolate:NADP+ oxidoreductase | NADP + 5-10-Methylenetetrahydrofolate ⇌ NADPH + 5-10-Methenyltetrahydrofolate | cytosol_0 | 1.5.1.5 | BLGI_RS16035 and BLGI_RS16035 | -
5,10-Methenyltetrahydrofolate 5-hydrolase(decyclizing) | H2O + 5-10-Methenyltetrahydrofolate ⇌ H+ + 10-Formyltetrahydrofolate | cytosol_0 | 3.5.4.9 | BLGI_RS16490 or (BLGI_RS16035 and BLGI_RS16035) | -
Formate:tetrahydrofolate ligase (ADP-forming) | ATP + Formate + Tetrahydrofolate ⇌ ADP + Phosphate + 10-Formyltetrahydrofolate | cytosol_0 | 6.3.4.3 | BLGI_RS16490 | -
5-methyltetrahydrofolate:NAD+ oxidoreductase | NAD + 5-Methyltetrahydrofolate ⇌ NADH + H+ + 5-10-Methylenetetrahydrofolate | cytosol_0 | 1.5.1.20 | BLGI_RS15735 | -
5-Formyltetrahydrofolate cyclo-ligase (ADP-forming) | ATP + 5-Formyltetrahydrofolate → ADP + Phosphate + 5-10-Methenyltetrahydrofolate | cytosol_0 | 6.3.3.2 | BLGI_RS18640 | -
5,6,7,8-Tetrahydrofolate:NADP+ oxidoreductase | NADP + Tetrahydrofolate ⇌ NADPH + H+ + Dihydrofolate | cytosol_0 | 1.5.1.3 | BLGI_RS06095 or BLGI_RS04245 | -
Dihydrofolate:NADP+ oxidoreductase | NADP + Dihydrofolate ⇌ NADPH + H+ + Folate | cytosol_0 | 1.5.1.3 | BLGI_RS04245 or BLGI_RS06095 | -